One subsystem of ZS_bin_17_pep (JianfengLiu1/Biohydrogen_GEMs_iMeta), a genome-scale metabolic model of an organism or community that the file does not name: 15 reactions and 3 genes.
The model file names no subsystems; reactions are grouped by the subsystem or pathway that their identifiers have in BiGG, VMH, KEGG or MetaCyc, so a group may be only a fragment of its pathway.

- Cytidine + DATP => CMP + DADP + H+ in the cytosol. DATP:cytidine 5'-phosphotransferase (EC 2.7.1.48), encoded by ZS_bin_17_GM001378.
- DATP + Uridine => DADP + H+ + UMP in the cytosol. DATP:uridine 5'-phosphotransferase (EC 2.7.1.48), encoded by ZS_bin_17_GM001378.
- DCMP + H2O + H+ => DUMP + Ammonium in the cytosol. DCMP deaminase (EC 3.5.4.12), encoded by ZS_bin_17_GM000780.
- Cytidine + DCTP => CMP + DCDP + H+ in the cytosol. DCTP:cytidine 5'-phosphotransferase (EC 2.7.1.48), encoded by ZS_bin_17_GM001378.
- DCTP + Uridine => DCDP + H+ + UMP in the cytosol. DCTP:uridine 5'-phosphotransferase (EC 2.7.1.48), encoded by ZS_bin_17_GM001378.
- Cytidine + DGTP => CMP + DGDP + H+ in the cytosol. DGTP:cytidine 5'-phosphotransferase (EC 2.7.1.48), encoded by ZS_bin_17_GM001378.
- DGTP + Uridine => DGDP + H+ + UMP in the cytosol. DGTP:uridine 5'-phosphotransferase (EC 2.7.1.48), encoded by ZS_bin_17_GM001378.
- Cytidine + DTTP => CMP + DTDP + H+ in the cytosol. DTTP:cytidine 5'-phosphotransferase (EC 2.7.1.48), encoded by ZS_bin_17_GM001378.
- DTTP + Uridine => DTDP + H+ + UMP in the cytosol. DTTP:uridine 5'-phosphotransferase (EC 2.7.1.48), encoded by ZS_bin_17_GM001378.
- Cytidine + DUTP <=> CMP + DUDP + H+ in the cytosol. DUTP:cytidine 5'-phosphotransferase (EC 2.7.1.48), encoded by ZS_bin_17_GM001378.
- DUTP + Uridine => DUDP + H+ + UMP in the cytosol. DUTP:uridine 5'-phosphotransferase (EC 2.7.1.48), encoded by ZS_bin_17_GM001378.
- Cytidine + ITP => CMP + H+ + IDP in the cytosol. ITP:cytidine 5'-phosphotransferase (EC 2.7.1.48), encoded by ZS_bin_17_GM001350 or ZS_bin_17_GM001378.
- ITP + Uridine => H+ + IDP + UMP in the cytosol. Uridine kinase (ITP:Uridine) (EC 2.7.1.48), encoded by ZS_bin_17_GM001350 or ZS_bin_17_GM001378.
- Cytidine + UTP => CMP + H+ + UDP in the cytosol. UTP:cytidine 5'-phosphotransferase (EC 2.7.1.48), encoded by ZS_bin_17_GM001378.
- Uridine + UTP => H+ + UDP + UMP in the cytosol. UTP:uridine 5'-phosphotransferase (EC 2.7.1.48), encoded by ZS_bin_17_GM001378.

Subsystem: Pyrimidine metabolism